Biosynthesis of secondary metabolites - Shewanella maritima (part 1 of 3)
KEGG pathway smai01110
Organism: Shewanella maritima (Prokaryotes > Bacteria > other Gammaproteobacteria > Shewanella)
The steps and any description are KEGG's general ones. This genome's genes are matched to them by orthology.
Class: Pathway map

## Heme biosynthesis, plants and bacteria, glutamate => heme (module M00121, complete in this genome)
1) L-Glutamate <=> L-Glutamyl-tRNA(Glu). tRNA(Glu) + L-Glutamate + ATP <=> L-Glutamyl-tRNA(Glu) + Diphosphate + AMP (R05578, EC 6.1.1.17). Catalysed by glutamyl-tRNA synthetase: EXU30_15855.
2) L-Glutamyl-tRNA(Glu) <=> (S)-4-Amino-5-oxopentanoate. L-Glutamyl-tRNA(Glu) + NADPH + H+ <=> (S)-4-Amino-5-oxopentanoate + tRNA(Glu) + NADP+ (R04109, EC 1.2.1.70). Catalysed by glutamyl-tRNA reductase: EXU30_06015.
3) (S)-4-Amino-5-oxopentanoate <=> 5-Aminolevulinate. 5-Aminolevulinate <=> (S)-4-Amino-5-oxopentanoate (R02272, EC 5.4.3.8). Catalysed by glutamate-1-semialdehyde 2,1-aminomutase: hemL (EXU30_15210).
4) 5-Aminolevulinate <=> Porphobilinogen. 2 5-Aminolevulinate <=> Porphobilinogen + 2 H2O (R00036, EC 4.2.1.24). Catalysed by porphobilinogen synthase: hemB (EXU30_13360).
5) Porphobilinogen <=> Hydroxymethylbilane. 4 Porphobilinogen + H2O <=> Hydroxymethylbilane + 4 Ammonia (R00084, EC 2.5.1.61). Catalysed by hydroxymethylbilane synthase: hemC (EXU30_12970).
6) Hydroxymethylbilane <=> Uroporphyrinogen III. Hydroxymethylbilane <=> Uroporphyrinogen III + H2O (R03165, EC 4.2.1.75). Catalysed by uroporphyrinogen-III synthase: EXU30_12965.
7) Uroporphyrinogen III <=> Coproporphyrinogen III. Uroporphyrinogen III <=> Coproporphyrinogen III + 4 CO2 (R03197, EC 4.1.1.37). Catalysed by uroporphyrinogen decarboxylase: EXU30_13440.
8) Coproporphyrinogen III <=> Protoporphyrinogen IX. Coproporphyrinogen III + Oxygen <=> Protoporphyrinogen IX + 2 CO2 + 2 H2O (R03220, EC 1.3.3.3). Catalysed by coproporphyrinogen III oxidase: EXU30_10505. Alternatively: Coproporphyrinogen III + 2 S-Adenosyl-L-methionine <=> Protoporphyrinogen IX + 2 CO2 + 2 L-Methionine + 2 5'-Deoxyadenosine (R06895, EC 1.3.98.3). Catalysed by oxygen-independent coproporphyrinogen III oxidase: hemN (EXU30_09820).
9) Protoporphyrinogen IX <=> Protoporphyrin. Protoporphyrinogen IX + 3 Quinone <=> Protoporphyrin + 3 Hydroquinone (R09489, EC 1.3.5.3). Catalysed by menaquinone-dependent protoporphyrinogen oxidase: EXU30_06050, EXU30_10455.
10) Protoporphyrin <=> Heme. Protoporphyrin + Fe2+ <=> Heme + 2 H+ (R00310, EC 4.98.1.1). Catalysed by protoporphyrin/coproporphyrin ferrochelatase: EXU30_03650.

## Valine/isoleucine biosynthesis, pyruvate => valine / 2-oxobutanoate => isoleucine (module M00019, complete in this genome)
1) Pyruvate <=> (S)-2-Acetolactate. (S)-2-Acetolactate + CO2 <=> 2 Pyruvate (R00226, EC 2.2.1.6). Catalysed by acetolactate synthase I/II/III large subunit: EXU30_01140, EXU30_12855; acetolactate synthase I/III small subunit: ilvN (EXU30_01145); acetolactate synthase II small subunit: ilvM (EXU30_12860).
2) (S)-2-Acetolactate <=> 3-Hydroxy-3-methyl-2-oxobutanoic acid (R05071, EC 1.1.1.86). Catalysed by ketol-acid reductoisomerase: ilvC (EXU30_12845).
3) 3-Hydroxy-3-methyl-2-oxobutanoic acid <=> (R)-2,3-Dihydroxy-3-methylbutanoate. (R)-2,3-Dihydroxy-3-methylbutanoate + NADP+ <=> 3-Hydroxy-3-methyl-2-oxobutanoic acid + NADPH + H+ (R04440, EC 1.1.1.86). Catalysed by ketol-acid reductoisomerase: ilvC.
* Alternative to steps 2-3: (S)-2-Acetolactate => (R)-2,3-Dihydroxy-3-methylbutanoate. (R)-2,3-Dihydroxy-3-methylbutanoate + NADP+ <=> (S)-2-Acetolactate + NADPH + H+ (R04439, EC 1.1.1.86). Catalysed by ketol-acid reductoisomerase: ilvC.
4) (R)-2,3-Dihydroxy-3-methylbutanoate <=> 3-Methyl-2-oxobutanoic acid. (R)-2,3-Dihydroxy-3-methylbutanoate <=> 3-Methyl-2-oxobutanoic acid + H2O (R04441, EC 4.2.1.9). Catalysed by dihydroxy-acid dehydratase: EXU30_12865.
5) 3-Methyl-2-oxobutanoic acid <=> L-Valine. L-Valine + 2-Oxoglutarate <=> 3-Methyl-2-oxobutanoic acid + L-Glutamate (R01214, EC 2.6.1.42). Catalysed by branched-chain amino acid aminotransferase: EXU30_12815.
6) New starting compound: 2-Oxobutanoate <=> (S)-2-Aceto-2-hydroxybutanoate. Pyruvate + 2-Oxobutanoate <=> (S)-2-Aceto-2-hydroxybutanoate + CO2 (R08648, EC 2.2.1.6). Catalysed by acetolactate synthase I/II/III large subunit: EXU30_01140, EXU30_12855; acetolactate synthase I/III small subunit: ilvN; acetolactate synthase II small subunit: ilvM.
7) (S)-2-Aceto-2-hydroxybutanoate <=> (R)-3-Hydroxy-3-methyl-2-oxopentanoate (R05069, EC 1.1.1.86). Catalysed by ketol-acid reductoisomerase: ilvC.
8) (R)-3-Hydroxy-3-methyl-2-oxopentanoate <=> (R)-2,3-Dihydroxy-3-methylpentanoate. (R)-2,3-Dihydroxy-3-methylpentanoate + NADP+ <=> (R)-3-Hydroxy-3-methyl-2-oxopentanoate + NADPH + H+ (R05068, EC 1.1.1.86). Catalysed by ketol-acid reductoisomerase: ilvC.
9) (R)-2,3-Dihydroxy-3-methylpentanoate <=> (S)-3-Methyl-2-oxopentanoic acid. (R)-2,3-Dihydroxy-3-methylpentanoate <=> (S)-3-Methyl-2-oxopentanoic acid + H2O (R05070, EC 4.2.1.9). Catalysed by dihydroxy-acid dehydratase: EXU30_12865.
10) (S)-3-Methyl-2-oxopentanoic acid <=> L-Isoleucine. L-Isoleucine + 2-Oxoglutarate <=> (S)-3-Methyl-2-oxopentanoic acid + L-Glutamate (R02199, EC 2.6.1.42). Catalysed by branched-chain amino acid aminotransferase: EXU30_12815.

## Histidine biosynthesis, PRPP => histidine (module M00026, complete in this genome)
1) 5-Phospho-alpha-D-ribose 1-diphosphate <=> 1-(5-Phospho-D-ribosyl)-ATP. 1-(5-Phospho-D-ribosyl)-ATP + Diphosphate <=> ATP + 5-Phospho-alpha-D-ribose 1-diphosphate (R01071, EC 2.4.2.17). Catalysed by ATP phosphoribosyltransferase: EXU30_18865.
2) 1-(5-Phospho-D-ribosyl)-ATP <=> Phosphoribosyl-AMP. 1-(5-Phospho-D-ribosyl)-ATP + H2O <=> Phosphoribosyl-AMP + Diphosphate (R04035, EC 3.6.1.31). Catalysed by phosphoribosyl-AMP cyclohydrolase / phosphoribosyl-ATP pyrophosphohydrolase: EXU30_18830.
3) Phosphoribosyl-AMP <=> 5-(5-Phospho-D-ribosylaminoformimino)-1-(5-phosphoribosyl)-imidazole-4-carboxamide. Phosphoribosyl-AMP + H2O <=> 5-(5-Phospho-D-ribosylaminoformimino)-1-(5-phosphoribosyl)-imidazole-4-carboxamide (R04037, EC 3.5.4.19). Catalysed by phosphoribosyl-AMP cyclohydrolase / phosphoribosyl-ATP pyrophosphohydrolase: EXU30_18830.
4) 5-(5-Phospho-D-ribosylaminoformimino)-1-(5-phosphoribosyl)-imidazole-4-carboxamide <=> N-(5'-Phospho-D-1'-ribulosylformimino)-5-amino-1-(5''-phospho-D-ribosyl)-4-imidazolecarboxamide (R04640, EC 5.3.1.16). Catalysed by phosphoribosylformimino-5-aminoimidazole carboxamide ribotide isomerase: hisA (EXU30_18840).
5) N-(5'-Phospho-D-1'-ribulosylformimino)-5-amino-1-(5''-phospho-D-ribosyl)-4-imidazolecarboxamide <=> D-erythro-1-(Imidazol-4-yl)glycerol 3-phosphate. N-(5'-Phospho-D-1'-ribulosylformimino)-5-amino-1-(5''-phospho-D-ribosyl)-4-imidazolecarboxamide + L-Glutamine <=> D-erythro-1-(Imidazol-4-yl)glycerol 3-phosphate + 1-(5'-Phosphoribosyl)-5-amino-4-imidazolecarboxamide + L-Glutamate (R04558, EC 4.3.2.10). Catalysed by imidazole glycerol-phosphate synthase subunit HisF: hisF (EXU30_18835); imidazole glycerol-phosphate synthase subunit HisH: hisH (EXU30_18845).
6) D-erythro-1-(Imidazol-4-yl)glycerol 3-phosphate <=> 3-(Imidazol-4-yl)-2-oxopropyl phosphate. D-erythro-1-(Imidazol-4-yl)glycerol 3-phosphate <=> 3-(Imidazol-4-yl)-2-oxopropyl phosphate + H2O (R03457, EC 4.2.1.19). Catalysed by imidazoleglycerol-phosphate dehydratase / histidinol-phosphatase: hisB (EXU30_18850).
7) 3-(Imidazol-4-yl)-2-oxopropyl phosphate <=> L-Histidinol phosphate. L-Histidinol phosphate + 2-Oxoglutarate <=> 3-(Imidazol-4-yl)-2-oxopropyl phosphate + L-Glutamate (R03243, EC 2.6.1.9). Catalysed by histidinol-phosphate aminotransferase: EXU30_18855.
8) L-Histidinol phosphate <=> L-Histidinol. L-Histidinol phosphate + H2O <=> L-Histidinol + Orthophosphate (R03013, EC 3.1.3.15). Catalysed by imidazoleglycerol-phosphate dehydratase / histidinol-phosphatase: hisB.
9) L-Histidinol <=> L-Histidinal. L-Histidinol + NAD+ <=> L-Histidinal + NADH + H+ (R03012, EC 1.1.1.23). Catalysed by histidinol dehydrogenase: hisD (EXU30_18860).
10) L-Histidinal <=> L-Histidine. L-Histidinal + H2O + NAD+ <=> L-Histidine + NADH + H+ (R01163, EC 1.1.1.23). Catalysed by histidinol dehydrogenase: hisD.

## Riboflavin biosynthesis, plants and bacteria, GTP => riboflavin/FMN/FAD (module M00125, complete in this genome)
1) GTP <=> 2,5-Diamino-6-(5-phospho-D-ribosylamino)pyrimidin-4(3H)-one. GTP + 4 H2O <=> Formate + 2,5-Diamino-6-(5-phospho-D-ribosylamino)pyrimidin-4(3H)-one + 2 Orthophosphate (R00425, EC 3.5.4.25). Catalysed by 3,4-dihydroxy 2-butanone 4-phosphate synthase / GTP cyclohydrolase II: ribB (EXU30_05250).
2) 2,5-Diamino-6-(5-phospho-D-ribosylamino)pyrimidin-4(3H)-one <=> 5-Amino-6-(5'-phosphoribosylamino)uracil. 2,5-Diamino-6-(5-phospho-D-ribosylamino)pyrimidin-4(3H)-one + H2O <=> 5-Amino-6-(5'-phosphoribosylamino)uracil + Ammonia (R03459, EC 3.5.4.26). Catalysed by diaminohydroxyphosphoribosylaminopyrimidine deaminase / 5-amino-6-(5-phosphoribosylamino)uracil reductase: ribD (EXU30_05260).
3) 5-Amino-6-(5'-phosphoribosylamino)uracil <=> 5-Amino-6-(5'-phospho-D-ribitylamino)uracil. 5-Amino-6-(5'-phospho-D-ribitylamino)uracil + NADP+ <=> 5-Amino-6-(5'-phosphoribosylamino)uracil + NADPH + H+ (R03458, EC 1.1.1.193). Catalysed by diaminohydroxyphosphoribosylaminopyrimidine deaminase / 5-amino-6-(5-phosphoribosylamino)uracil reductase: ribD.
4) 5-Amino-6-(5'-phospho-D-ribitylamino)uracil <=> 5-Amino-6-(1-D-ribitylamino)uracil. 5-Amino-6-(5'-phospho-D-ribitylamino)uracil + H2O <=> 5-Amino-6-(1-D-ribitylamino)uracil + Orthophosphate (R07280, EC 3.1.3.104). Catalysed by FMN hydrolase / 5-amino-6-(5-phospho-D-ribitylamino)uracil phosphatase: EXU30_13010.
5) New starting compound: D-Ribulose 5-phosphate <=> L-3,4-Dihydroxybutan-2-one 4-phosphate. D-Ribulose 5-phosphate <=> L-3,4-Dihydroxybutan-2-one 4-phosphate + Formate (R07281, EC 4.1.99.12). Catalysed by 3,4-dihydroxy 2-butanone 4-phosphate synthase: EXU30_09140; 3,4-dihydroxy 2-butanone 4-phosphate synthase / GTP cyclohydrolase II: ribB.
6) 5-Amino-6-(1-D-ribitylamino)uracil + L-3,4-Dihydroxybutan-2-one 4-phosphate <=> 6,7-Dimethyl-8-(D-ribityl)lumazine. 5-Amino-6-(1-D-ribitylamino)uracil + L-3,4-Dihydroxybutan-2-one 4-phosphate <=> 6,7-Dimethyl-8-(D-ribityl)lumazine + 2 H2O + Orthophosphate (R04457, EC 2.5.1.78). Catalysed by 6,7-dimethyl-8-ribityllumazine synthase: EXU30_05245.
7) 6,7-Dimethyl-8-(D-ribityl)lumazine <=> Riboflavin. 2 6,7-Dimethyl-8-(D-ribityl)lumazine <=> Riboflavin + 5-Amino-6-(1-D-ribitylamino)uracil (R00066, EC 2.5.1.9). Catalysed by riboflavin synthase: EXU30_05255, EXU30_19765.
8) Riboflavin <=> FMN. ATP + Riboflavin <=> ADP + FMN (R00549, EC 2.7.1.26). Catalysed by riboflavin kinase / FMN adenylyltransferase: EXU30_15645.
9) FMN <=> FAD. ATP + FMN <=> Diphosphate + FAD (R00161, EC 2.7.7.2). Catalysed by riboflavin kinase / FMN adenylyltransferase: EXU30_15645.

## Menaquinone biosynthesis, chorismate (+ polyprenyl-PP) => menaquinol (module M00116, complete in this genome)
1) Chorismate <=> Isochorismate (R01717, EC 5.4.4.2). Catalysed by menaquinone-specific isochorismate synthase: EXU30_11030.
2) Isochorismate <=> 2-Succinyl-5-enolpyruvyl-6-hydroxy-3-cyclohexene-1-carboxylate. Isochorismate + 2-Oxoglutarate <=> 2-Succinyl-5-enolpyruvyl-6-hydroxy-3-cyclohexene-1-carboxylate + CO2 (R08165, EC 2.2.1.9). Catalysed by 2-succinyl-5-enolpyruvyl-6-hydroxy-3-cyclohexene-1-carboxylate synthase: EXU30_08525.
3) 2-Succinyl-5-enolpyruvyl-6-hydroxy-3-cyclohexene-1-carboxylate <=> (1R,6R)-6-Hydroxy-2-succinylcyclohexa-2,4-diene-1-carboxylate. 2-Succinyl-5-enolpyruvyl-6-hydroxy-3-cyclohexene-1-carboxylate <=> (1R,6R)-6-Hydroxy-2-succinylcyclohexa-2,4-diene-1-carboxylate + Pyruvate (R08166, EC 4.2.99.20). Catalysed by 2-succinyl-6-hydroxy-2,4-cyclohexadiene-1-carboxylate synthase: menH (EXU30_08530).
4) (1R,6R)-6-Hydroxy-2-succinylcyclohexa-2,4-diene-1-carboxylate <=> 2-Succinylbenzoate. 2-Succinylbenzoate + H2O <=> (1R,6R)-6-Hydroxy-2-succinylcyclohexa-2,4-diene-1-carboxylate (R04031, EC 4.2.1.113). Catalysed by o-succinylbenzoate synthase: EXU30_08535.
5) 2-Succinylbenzoate <=> 2-Succinylbenzoyl-CoA. ATP + 2-Succinylbenzoate + CoA <=> AMP + Diphosphate + 2-Succinylbenzoyl-CoA (R04030, EC 6.2.1.26). Catalysed by o-succinylbenzoate---CoA ligase: menE (EXU30_08540).
6) 2-Succinylbenzoyl-CoA <=> 1,4-Dihydroxy-2-naphthoyl-CoA. 2-Succinylbenzoyl-CoA <=> 1,4-Dihydroxy-2-naphthoyl-CoA + H2O (R07263, EC 4.1.3.36). Catalysed by naphthoate synthase: EXU30_09875.
7) 1,4-Dihydroxy-2-naphthoyl-CoA <=> 1,4-Dihydroxy-2-naphthoate. 1,4-Dihydroxy-2-naphthoyl-CoA + H2O <=> 1,4-Dihydroxy-2-naphthoate + CoA (R07262, EC 3.1.2.28). Catalysed by 1,4-dihydroxy-2-naphthoyl-CoA hydrolase: EXU30_07550.
8) 1,4-Dihydroxy-2-naphthoate + all-trans-Polyprenyl diphosphate <=> Demethylmenaquinol. all-trans-Polyprenyl diphosphate + 1,4-Dihydroxy-2-naphthoate <=> Demethylmenaquinol + Diphosphate + CO2 (R10757, EC 2.5.1.74). Catalysed by 1,4-dihydroxy-2-naphthoate polyprenyltransferase: EXU30_15800.
9) Demethylmenaquinol <=> Menaquinol. Demethylmenaquinol + S-Adenosyl-L-methionine <=> Menaquinol + S-Adenosyl-L-homocysteine (R09736, EC 2.1.1.163). Catalysed by demethylmenaquinone methyltransferase / 2-methoxy-6-polyprenyl-1,4-benzoquinol methylase: ubiE (EXU30_13405).

## Ubiquinone biosynthesis, O2-independent, prokaryotes, chorismate (+ polyprenyl-PP) => ubiquinol (module M00989, complete in this genome)
1) Chorismate <=> 4-Hydroxybenzoate. 4-Hydroxybenzoate + Pyruvate <=> Chorismate (R01302, EC 4.1.3.40). Catalysed by chorismate lyase: EXU30_09795.
2) 4-Hydroxybenzoate + all-trans-Polyprenyl diphosphate <=> 4-Hydroxy-3-polyprenylbenzoate. all-trans-Polyprenyl diphosphate + 4-Hydroxybenzoate <=> 4-Hydroxy-3-polyprenylbenzoate + Diphosphate (R05000, EC 2.5.1.39). Catalysed by 4-hydroxybenzoate polyprenyltransferase: EXU30_07815.
3) 4-Hydroxy-3-polyprenylbenzoate <=> 2-Polyprenylphenol. 2-Polyprenylphenol + CO2 <=> 4-Hydroxy-3-polyprenylbenzoate (R04985, EC 4.1.1.98). Catalysed by 4-hydroxy-3-polyprenylbenzoate decarboxylase: EXU30_06955; flavin prenyltransferase: EXU30_13475.
4) 2-Polyprenylphenol <=> 2-Polyprenyl-6-hydroxyphenol. 2-Polyprenylphenol + Prephenate + Acceptor <=> 2-Polyprenyl-6-hydroxyphenol + Phenylpyruvate + CO2 + Reduced acceptor (R13439, EC 1.97.1.15). Catalysed by 2-(all-trans-polyprenyl)phenol 6-hydroxylase (prephenate) UbiU: EXU30_05325; 2-(all-trans-polyprenyl)phenol 6-hydroxylase (prephenate) UbiV: EXU30_05330.
5) 2-Polyprenyl-6-hydroxyphenol <=> 2-Polyprenyl-6-methoxyphenol. 2-Polyprenyl-6-hydroxyphenol + S-Adenosyl-L-methionine <=> 2-Polyprenyl-6-methoxyphenol + S-Adenosyl-L-homocysteine (R08769, EC 2.1.1.222). Catalysed by 2-polyprenyl-6-hydroxyphenyl methylase / 3-demethylubiquinone-9 3-methyltransferase: ubiG (EXU30_00450).
6) 2-Polyprenyl-6-methoxyphenol <=> 2-Methoxy-6-all-trans-polyprenyl-1,4-benzoquinol. 2-Polyprenyl-6-methoxyphenol + Prephenate + Acceptor <=> 2-Methoxy-6-all-trans-polyprenyl-1,4-benzoquinol + Phenylpyruvate + CO2 + Reduced acceptor (R13440, EC 1.97.1.15). Catalysed by 2-(all-trans-polyprenyl)phenol 6-hydroxylase (prephenate) UbiU: EXU30_05325; 2-(all-trans-polyprenyl)phenol 6-hydroxylase (prephenate) UbiV: EXU30_05330.
7) 2-Methoxy-6-all-trans-polyprenyl-1,4-benzoquinol <=> 5-Methoxy-2-methyl-3-(all-trans-polyprenyl)benzene-1,4-diol. S-Adenosyl-L-methionine + 2-Methoxy-6-all-trans-polyprenyl-1,4-benzoquinol <=> S-Adenosyl-L-homocysteine + 5-Methoxy-2-methyl-3-(all-trans-polyprenyl)benzene-1,4-diol (R09737, EC 2.1.1.201). Catalysed by demethylmenaquinone methyltransferase / 2-methoxy-6-polyprenyl-1,4-benzoquinol methylase: ubiE.
8) 5-Methoxy-2-methyl-3-(all-trans-polyprenyl)benzene-1,4-diol <=> 3-Demethylubiquinol. 5-Methoxy-2-methyl-3-(all-trans-polyprenyl)benzene-1,4-diol + Prephenate + Acceptor <=> 3-Demethylubiquinol + Phenylpyruvate + CO2 + Reduced acceptor (R13441, EC 1.97.1.15). Catalysed by 2-(all-trans-polyprenyl)phenol 6-hydroxylase (prephenate) UbiU: EXU30_05325; 2-(all-trans-polyprenyl)phenol 6-hydroxylase (prephenate) UbiV: EXU30_05330.
9) 3-Demethylubiquinol <=> Ubiquinol. S-Adenosyl-L-methionine + 3-Demethylubiquinol <=> S-Adenosyl-L-homocysteine + Ubiquinol (R12657, EC 2.1.1.64). Catalysed by 2-polyprenyl-6-hydroxyphenyl methylase / 3-demethylubiquinone-9 3-methyltransferase: ubiG.

## Shikimate pathway, phosphoenolpyruvate + erythrose-4P => chorismate (module M00022, complete in this genome)
1) Phosphoenolpyruvate + D-Erythrose 4-phosphate <=> 2-Dehydro-3-deoxy-D-arabino-heptonate 7-phosphate. Phosphoenolpyruvate + D-Erythrose 4-phosphate + H2O <=> 2-Dehydro-3-deoxy-D-arabino-heptonate 7-phosphate + Orthophosphate (R01826, EC 2.5.1.54). Catalysed by 3-deoxy-7-phosphoheptulonate synthase: aroG (EXU30_13710), EXU30_15520, EXU30_19040.
2) 2-Dehydro-3-deoxy-D-arabino-heptonate 7-phosphate <=> 3-Dehydroquinate. 2-Dehydro-3-deoxy-D-arabino-heptonate 7-phosphate <=> 3-Dehydroquinate + Orthophosphate (R03083, EC 4.2.3.4). Catalysed by 3-dehydroquinate synthase: EXU30_12635.
3) 3-Dehydroquinate <=> 3-Dehydroshikimate. 3-Dehydroquinate <=> 3-Dehydroshikimate + H2O (R03084, EC 4.2.1.10). Catalysed by 3-dehydroquinate dehydratase II: aroQ (EXU30_08160).
4) 3-Dehydroshikimate <=> Shikimate. Shikimate + NADP+ <=> 3-Dehydroshikimate + NADPH + H+ (R02413, EC 1.1.1.25). Catalysed by shikimate dehydrogenase: EXU30_10525.
5) Shikimate <=> Shikimate 3-phosphate. ATP + Shikimate <=> ADP + Shikimate 3-phosphate (R02412, EC 2.7.1.71). Catalysed by shikimate kinase: aroK (EXU30_12630).
6) Shikimate 3-phosphate <=> 5-O-(1-Carboxyvinyl)-3-phosphoshikimate. Phosphoenolpyruvate + Shikimate 3-phosphate <=> Orthophosphate + 5-O-(1-Carboxyvinyl)-3-phosphoshikimate (R03460, EC 2.5.1.19). Catalysed by 3-phosphoshikimate 1-carboxyvinyltransferase: aroA (EXU30_19805).
7) 5-O-(1-Carboxyvinyl)-3-phosphoshikimate <=> Chorismate. 5-O-(1-Carboxyvinyl)-3-phosphoshikimate <=> Chorismate + Orthophosphate (R01714, EC 4.2.3.5). Catalysed by chorismate synthase: EXU30_16550.

## Tryptophan biosynthesis, chorismate => tryptophan (module M00023, complete in this genome)
1) Chorismate <=> Anthranilate. Chorismate + Ammonia <=> Anthranilate + Pyruvate + H2O (R00985, EC 4.1.3.27). Catalysed by anthranilate synthase component I: EXU30_02455; anthranilate synthase component II: EXU30_02460. Alternatively: Chorismate + L-Glutamine <=> Anthranilate + Pyruvate + L-Glutamate (R00986, EC 4.1.3.27). Catalysed by anthranilate synthase component I: EXU30_02455; anthranilate synthase component II: EXU30_02460.
2) Anthranilate <=> N-(5-Phospho-D-ribosyl)anthranilate. N-(5-Phospho-D-ribosyl)anthranilate + Diphosphate <=> Anthranilate + 5-Phospho-alpha-D-ribose 1-diphosphate (R01073, EC 2.4.2.18). Catalysed by anthranilate phosphoribosyltransferase: trpD (EXU30_02465).
3) N-(5-Phospho-D-ribosyl)anthranilate <=> 1-(2-Carboxyphenylamino)-1-deoxy-D-ribulose 5-phosphate (R03509, EC 5.3.1.24). Catalysed by indole-3-glycerol phosphate synthase / phosphoribosylanthranilate isomerase: trpF (EXU30_02470).
4) 1-(2-Carboxyphenylamino)-1-deoxy-D-ribulose 5-phosphate <=> Indoleglycerol phosphate. 1-(2-Carboxyphenylamino)-1-deoxy-D-ribulose 5-phosphate <=> Indoleglycerol phosphate + CO2 + H2O (R03508, EC 4.1.1.48). Catalysed by indole-3-glycerol phosphate synthase / phosphoribosylanthranilate isomerase: trpF.
5) Indoleglycerol phosphate <=> L-Tryptophan. L-Serine + Indoleglycerol phosphate <=> L-Tryptophan + D-Glyceraldehyde 3-phosphate + H2O (R02722, EC 4.2.1.20). Catalysed by tryptophan synthase alpha chain: EXU30_02480; tryptophan synthase beta chain: trpB (EXU30_02475).

## Glyoxylate cycle (module M00012, complete in this genome)
1) Acetyl-CoA + Oxaloacetate <=> Citrate. Citrate + CoA <=> Acetyl-CoA + H2O + Oxaloacetate (R00351, EC 2.3.3.1, 2.3.3.5). Catalysed by citrate synthase: EXU30_00835; 2-methylcitrate synthase: EXU30_19880.
2) Citrate <=> cis-Aconitate. Citrate <=> cis-Aconitate + H2O (R01325, EC 4.2.1.3). Catalysed by aconitate hydratase 2 / 2-methylisocitrate dehydratase: acnB (EXU30_11545).
3) cis-Aconitate <=> Isocitrate. Isocitrate <=> cis-Aconitate + H2O (R01900, EC 4.2.1.3). Catalysed by aconitate hydratase 2 / 2-methylisocitrate dehydratase: acnB.
4) Isocitrate <=> Glyoxylate. Isocitrate <=> Succinate + Glyoxylate (R00479, EC 4.1.3.1). Catalysed by isocitrate/methylisocitrate lyase: aceA (EXU30_03975).
5) Acetyl-CoA + Glyoxylate <=> (S)-Malate. (S)-Malate + CoA <=> Acetyl-CoA + H2O + Glyoxylate (R00472, EC 2.3.3.9). Catalysed by malate synthase: EXU30_03980.
6) (S)-Malate <=> Oxaloacetate. (S)-Malate + NAD+ <=> Oxaloacetate + NADH + H+ (R00342, EC 1.1.1.37). Catalysed by malate dehydrogenase: EXU30_14380.

## Threonine biosynthesis, aspartate => homoserine => threonine (module M00018, complete in this genome)
1) L-Aspartate <=> 4-Phospho-L-aspartate. ATP + L-Aspartate <=> ADP + 4-Phospho-L-aspartate (R00480, EC 2.7.2.4). Catalysed by bifunctional aspartokinase / homoserine dehydrogenase 1: thrA (EXU30_15570).
2) 4-Phospho-L-aspartate <=> L-Aspartate 4-semialdehyde. L-Aspartate 4-semialdehyde + Orthophosphate + NADP+ <=> 4-Phospho-L-aspartate + NADPH + H+ (R02291, EC 1.2.1.11). Catalysed by aspartate-semialdehyde dehydrogenase: EXU30_02635.
3) L-Aspartate 4-semialdehyde <=> L-Homoserine. L-Homoserine + NAD+ <=> L-Aspartate 4-semialdehyde + NADH + H+ (R01773, EC 1.1.1.3). Catalysed by bifunctional aspartokinase / homoserine dehydrogenase 1: thrA. Alternatively: L-Homoserine + NADP+ <=> L-Aspartate 4-semialdehyde + NADPH + H+ (R01775, EC 1.1.1.3). Catalysed by bifunctional aspartokinase / homoserine dehydrogenase 1: thrA.
4) L-Homoserine <=> O-Phospho-L-homoserine. ATP + L-Homoserine <=> ADP + O-Phospho-L-homoserine (R01771, EC 2.7.1.39). Catalysed by homoserine kinase: EXU30_15575.
5) O-Phospho-L-homoserine <=> L-Threonine. O-Phospho-L-homoserine + H2O <=> L-Threonine + Orthophosphate (R01466, EC 4.2.3.1). Catalysed by threonine synthase: EXU30_15580.

## Leucine biosynthesis, 2-oxoisovalerate => 2-oxoisocaproate (module M00432, complete in this genome)
1) 3-Methyl-2-oxobutanoic acid + Acetyl-CoA <=> alpha-Isopropylmalate. alpha-Isopropylmalate + CoA <=> Acetyl-CoA + 3-Methyl-2-oxobutanoic acid + H2O (R01213, EC 2.3.3.13). Catalysed by 2-isopropylmalate synthase: EXU30_11425.
2) alpha-Isopropylmalate <=> (2R,3S)-3-Isopropylmalate. alpha-Isopropylmalate <=> 2-Isopropylmaleate + H2O (R03968, EC 4.2.1.33). Catalysed by 3-isopropylmalate/(R)-2-methylmalate dehydratase large subunit: leuC (EXU30_11435); 3-isopropylmalate/(R)-2-methylmalate dehydratase small subunit: leuD (EXU30_11440). Then: (2R,3S)-3-Isopropylmalate <=> 2-Isopropylmaleate + H2O (R04001, EC 4.2.1.33). Catalysed by 3-isopropylmalate/(R)-2-methylmalate dehydratase large subunit: leuC; 3-isopropylmalate/(R)-2-methylmalate dehydratase small subunit: leuD.
3) (2R,3S)-3-Isopropylmalate => 4-Methyl-2-oxopentanoate. (2R,3S)-3-Isopropylmalate + NAD+ <=> (2S)-2-Isopropyl-3-oxosuccinate + NADH + H+ (R04426, EC 1.1.1.85). Catalysed by 3-isopropylmalate dehydrogenase: leuB (EXU30_11430). Then: 4-Methyl-2-oxopentanoate + CO2 <=> (2S)-2-Isopropyl-3-oxosuccinate (R01652). Non-enzymatic.

## Phenylalanine biosynthesis, chorismate => phenylpyruvate => phenylalanine (module M00024, complete in this genome)
1) Chorismate <=> Prephenate (R01715, EC 5.4.99.5). Catalysed by chorismate mutase / prephenate dehydratase: EXU30_15535; chorismate mutase / prephenate dehydrogenase: tyrA (EXU30_15525).
2) Prephenate <=> Phenylpyruvate. Prephenate <=> Phenylpyruvate + H2O + CO2 (R01373, EC 4.2.1.51). Catalysed by chorismate mutase / prephenate dehydratase: EXU30_15535.
3) Phenylpyruvate <=> L-Phenylalanine. L-Phenylalanine + 2-Oxoglutarate <=> Phenylpyruvate + L-Glutamate (R00694, EC 2.6.1.1, 2.6.1.57, 2.6.1.9). Catalysed by aspartate aminotransferase: EXU30_19800; histidinol-phosphate aminotransferase: EXU30_18855; aromatic-amino-acid transaminase: EXU30_19400.

## Cysteine biosynthesis, serine => cysteine (module M00021, complete in this genome)
1) L-Serine <=> O-Acetyl-L-serine. L-Serine + Acetyl-CoA <=> O-Acetyl-L-serine + CoA (R00586, EC 2.3.1.30). Catalysed by serine O-acetyltransferase: cysE (EXU30_18280).
2) O-Acetyl-L-serine + Hydrogen sulfide <=> L-Cysteine. O-Acetyl-L-serine + Hydrogen sulfide <=> L-Cysteine + Acetate (R00897, EC 2.5.1.47). Catalysed by cysteine synthase: cysK (EXU30_02120).

## Ubiquinone biosynthesis, prokaryotes, chorismate (+ polyprenyl-PP) => ubiquinol (module M00117, partly present)
1) Chorismate <=> 4-Hydroxybenzoate. Reaction R01302 (EXU30_09795), as in step 1 of module M00989.
2) 4-Hydroxybenzoate + all-trans-Polyprenyl diphosphate <=> 4-Hydroxy-3-polyprenylbenzoate. Reaction R05000 (EXU30_07815), as in step 2 of module M00989.
3) 4-Hydroxy-3-polyprenylbenzoate <=> 2-Polyprenylphenol. Reaction R04985 (EXU30_06955, EXU30_13475), as in step 3 of module M00989.
4) 2-Polyprenylphenol <=> 2-Polyprenyl-6-hydroxyphenol. 2-Polyprenylphenol + NADPH + H+ + Oxygen <=> 2-Polyprenyl-6-hydroxyphenol + NADP+ + H2O (R08768, EC 1.14.13.240). Catalysed by 2-polyprenylphenol 6-hydroxylase: EXU30_14525.
5) 2-Polyprenyl-6-hydroxyphenol <=> 2-Polyprenyl-6-methoxyphenol. Reaction R08769 (ubiG), as in step 5 of module M00989.
6) 2-Polyprenyl-6-methoxyphenol <=> 2-Methoxy-6-all-trans-polyprenyl-1,4-benzoquinol. Reaction R12658. No gene is listed for this step.
7) 2-Methoxy-6-all-trans-polyprenyl-1,4-benzoquinol <=> 5-Methoxy-2-methyl-3-(all-trans-polyprenyl)benzene-1,4-diol. Reaction R09737 (ubiE), as in step 7 of module M00989.
8) 5-Methoxy-2-methyl-3-(all-trans-polyprenyl)benzene-1,4-diol <=> 3-Demethylubiquinol. 5-Methoxy-2-methyl-3-(all-trans-polyprenyl)benzene-1,4-diol + Reduced acceptor + Oxygen <=> 3-Demethylubiquinol + Acceptor + H2O (R12067, EC 1.14.99.60). Catalysed by 3-demethoxyubiquinol 3-hydroxylase: ubiF (EXU30_06120).
9) 3-Demethylubiquinol <=> Ubiquinol. Reaction R12657 (ubiG), as in step 9 of module M00989.
